Organism: Mus musculus
Category: Metabolic

## Description
A triglyceride (TG, triacylglycerol, TAG, or triacylglyceride) is an ester derived from glycerol and three fatty acids. Triglycerides are the main constituents of body fat in humans and other animals, as well as vegetable fat. They are also present in the blood to enable the bidirectional transference of adipose fat and blood glucose from the liver, and are a major component of human skin oils (Wikipedia). De novo biosynthesis of triglycerides is also known as the phosphatidic acid pathway, and it is mainly associated with the liver and adipose tissue. All membrane-localized enzymes are coloured dark green in the image. First, dihydroxyacetone phosphate (or glycerone phosphate) from glycolysis is used by the cytosolic enzyme glycerol-3-phosphate dehydrogenase [NAD(+)] to synthesize sn-glycerol 3-phosphate. Second, the mitochondrial outer membrane enzyme glycerol-3-phosphate acyltransferase esterifies an acyl-group to the sn-1 position of sn-glycerol 3-phosphate to form 1-acyl-sn-glycerol 3-phosphate (lysophosphatidic acid or LPA). The next three steps are localized to the endoplasmic reticulum membrane. The enzyme 1-acyl-sn-glycerol-3-phosphate acyltransferase converts LPA into phosphatidic acid (1,2-diacyl-sn-glycerol 3-phosphate) by esterifying an acyl-group to the sn-2 position of the glycerol backbone. Next, magnesium-dependent phosphatidate phosphatase catalyzes the conversion of phosphatidic acid into diacylglycerol. Last, the enzyme diacylglycerol O-acyltransferase synthesizes triacylglycerol from diacylglycerol and a fatty acyl-CoA.

## Proteins
Diacylglycerol O-acyltransferase 1 (Dgat1, Q9Z2A7); Glycerol-3-phosphate acyltransferase 1, mitochondrial (Gpam, Q61586); Phosphatidate phosphatase LPIN1 (Lpin1, Q91ZP3); 1-acyl-sn-glycerol-3-phosphate acyltransferase beta (Agpat2, Q8K3K7); Glycerol-3-phosphate dehydrogenase [NAD(+)], cytoplasmic (Gpd1, P13707)

## Metabolites
Anteisopentacosanoyl-CoA; Coenzyme A; DG(a-25:0/i-21:0/0:0); Dihydroxyacetone phosphate; Glycerol 3-phosphate; Hydrogen Ion; Isoheneicosanoyl-CoA; Isotetracosanoyl-CoA; LPA(a-25:0/0:0); NAD; NADH; PA(a-25:0/i-21:0); Phosphate; TG(a-25:0/i-21:0/i-24:0); Water

## Reactions
1. NADH + Dihydroxyacetone phosphate + Hydrogen Ion => NAD + Glycerol 3-phosphate; enzyme: Glycerol-3-phosphate dehydrogenase [NAD(+)], cytoplasmic (Gpd1)
2. Anteisopentacosanoyl-CoA + Glycerol 3-phosphate => Coenzyme A + LPA(a-25:0/0:0); enzyme: Glycerol-3-phosphate acyltransferase 1, mitochondrial (Gpam)
3. Transport: LPA(a-25:0/0:0) [Mitochondrial Outer Membrane] => LPA(a-25:0/0:0) [Endoplasmic Reticulum Membrane]
4. LPA(a-25:0/0:0) + Isoheneicosanoyl-CoA => Coenzyme A + PA(a-25:0/i-21:0); enzyme: 1-acyl-sn-glycerol-3-phosphate acyltransferase beta (Agpat2)
5. PA(a-25:0/i-21:0) + Water => DG(a-25:0/i-21:0/0:0) + Phosphate; enzyme: Phosphatidate phosphatase LPIN1 (Lpin1)
6. Isotetracosanoyl-CoA + DG(a-25:0/i-21:0/0:0) => Coenzyme A + TG(a-25:0/i-21:0/i-24:0); enzyme: Diacylglycerol O-acyltransferase 1 (Dgat1)

## Linked pathways
Glycolysis via Dihydroxyacetone phosphate

Pathway: De Novo Triacylglycerol Biosynthesis TG(a-25:0/i-21:0/i-24:0) (SMP0103628, PW104668)